Purine metabolism in Yarrowia lipolytica CLIB122
Subsystem of blankName (JBiaggi/GECKO), a genome-scale metabolic model of Yarrowia lipolytica CLIB122. It holds 134 reactions and 56 genes.

1. adenylate cyclase
   ATP + 0.0137013 prot_Q6CE40 -> diphosphate + 3',5'-cyclic AMP  (cytoplasm)
   Genes: YALI0B18759g

2. 3',5'-cyclic-nucleotide phosphodiesterase
   H2O + 3',5'-cyclic AMP + 2.42299 prot_Q6C3S3 -> H+_p+1 + AMP  (cytoplasm)
   Genes: YALI0E32527g

3. adenosine monophosphate deaminase
   H+_p+1 + H2O + AMP + 6.41219 prot_Q6C690 -> ammonium + IMP  (cytoplasm)
   Genes: YALI0E11495g

4. adenylosuccinate synthase
   GTP + L-aspartate + IMP + 2.40621 prot_Q6C482 -> 2 H+_p+1 + adenylo-succinate + GDP + phosphate  (cytoplasm)
   Genes: YALI0E28963g

5. allantoinase (reversible)
   H+_p+1 + allantoate + 1.26289 prot_Q6C0N2 -> allantoin + H2O  (cytoplasm)
   Genes: YALI0F23243g

6. allantoinase
   allantoin + H2O + 0.0328307 prot_Q6C0N2 -> H+_p+1 + allantoate  (cytoplasm)
   Genes: YALI0F23243g

7. Ap4A hydrolase (reversible)
   2 H+_p+1 + 2 ADP + 1.43722 prot_B5FVG6 -> P(1),P(4)-bis(5'-adenosyl) tetraphosphate + H2O  (cytoplasm)
   Genes: YALI0E32736g

8. Ap4A hydrolase
   P(1),P(4)-bis(5'-adenosyl) tetraphosphate + H2O + 1.39347 prot_B5FVG6 -> 2 H+_p+1 + 2 ADP  (cytoplasm)
   Genes: YALI0E32736g

9. ATP adenylyltransferase
   H+_p+1 + ATP + ADP + 0.106713 prot_Q6BZW6 -> P(1),P(4)-bis(5'-adenosyl) tetraphosphate + phosphate  (cytoplasm)
   Genes: YALI0F30349g

10. ATP adenylyltransferase
   H+_p+1 + ADP + GTP + 0.106713 prot_Q6BZW6 -> P1-(5'-adenosyl),P4-(5'-guanosyl) tetraphosphate + phosphate  (cytoplasm)
   Genes: YALI0F30349g

11. ATP adenylyltransferase
   H+_p+1 + GTP + GDP + 3.65521 prot_Q6BZW6 -> P(1),P(4)-bis(5'-guanosyl) tetraphosphate + phosphate  (cytoplasm)
   Genes: YALI0F30349g

12. guanine deaminase
   H+_p+1 + H2O + guanine + 0.0213739 prot_Q6C4L7 -> ammonium + 9H-xanthine  (cytoplasm)
   Genes: YALI0E25740g

13. xanthine phosphoribosyltransferase
   PRPP + 9H-xanthine + 19.0082 prot_Q6C5M6 -> diphosphate + xanthosine-5-phosphate  (cytoplasm)
   Genes: YALI0E16753g

14. 5'-nucleotidase (XMP)
   H2O + xanthosine-5-phosphate + 1.91005 prot_Q6CHJ3 -> phosphate + xanthosine  (cytoplasm)
   Genes: YALI0A08217g

15. purine-nucleoside phosphorylase (xanthosine)
   phosphate + xanthosine + 0.0779856 prot_Q6BZX6 -> 9H-xanthine + alpha-D-ribose 1-phosphate  (cytoplasm)
   Genes: YALI0F30129g

16. purine-nucleoside phosphorylase (xanthosine) (reversible)
   9H-xanthine + alpha-D-ribose 1-phosphate + 0.0738264 prot_Q6BZX6 -> phosphate + xanthosine  (cytoplasm)
   Genes: YALI0F30129g

17. xanthine dehydrogenase
   NAD + H2O + 9H-xanthine + 0.192608 prot_Q6CDL9 -> H+_p+1 + NADH + urate  (cytoplasm)
   Genes: YALI0B22924g

18. phosphoribosyl amino imidazolesuccinocarbozamide synthetase (reversible)
   H+_p+1 + ADP + 5'-phosphoribosyl-4-(N-succinocarboxamide)-5-aminoimidazole + phosphate + 4.52004 prot_Q6C3Q2 -> ATP + L-aspartate + phosphoribosyl-carboxy-aminoimidazole  (cytoplasm)
   Genes: YALI0E33033g

19. phosphoribosyl amino imidazolesuccinocarbozamide synthetase
   ATP + L-aspartate + phosphoribosyl-carboxy-aminoimidazole + 4.35539 prot_Q6C3Q2 -> H+_p+1 + ADP + 5'-phosphoribosyl-4-(N-succinocarboxamide)-5-aminoimidazole + phosphate  (cytoplasm)
   Genes: YALI0E33033g

20. adenylosuccinate lyase (AICAR)
   5'-phosphoribosyl-4-(N-succinocarboxamide)-5-aminoimidazole + 2.01445 prot_Q6CE97 -> AICAR + fumarate  (cytoplasm)
   Genes: YALI0B17402g

21. phosphoribosylaminoimidazolecarboxamide formyltransferase
   AICAR + 10-formyl-THF + 3.61256 prot_Q6C7Y2 -> THF + phosphoribosyl-formamido-carboxamide  (cytoplasm)
   Genes: YALI0D24409g

22. phosphoribosylaminoimidazolecarboxamide formyltransferase (reversible)
   THF + phosphoribosyl-formamido-carboxamide + 135.199 prot_Q6C7Y2 -> AICAR + 10-formyl-THF  (cytoplasm)
   Genes: YALI0D24409g

23. glycinamide ribotide transformylase
   10-formyl-THF + 5-phospho-ribosyl-glycineamide + 45.3584 prot_Q6CAG1 -> H+_p+1 + 5'-phosphoribosyl-N-formylglycineamide + THF  (cytoplasm)
   Genes: YALI0D03069g

24. 5'-phosphoribosylformyl glycinamidine synthetase
   L-glutamine + ATP + 5'-phosphoribosyl-N-formylglycineamide + H2O + 3.14399 prot_Q6BZY1 -> H+_p+1 + ADP + 5'-phosphoribosyl-N-formylglycineamidine + phosphate + L-glutamate  (cytoplasm)
   Genes: YALI0F30019g

25. phopshoribosylaminoimidazole synthetase
   ATP + 5'-phosphoribosyl-N-formylglycineamidine + 3.32377 prot_Q99148 -> 2 H+_p+1 + ADP + phosphate + 5'-phosphoribosyl-5-aminoimidazole  (cytoplasm)
   Genes: YALI0F21010g

26. phosphoribosylaminoimidazole-carboxylase
   ATP + H2O + CO2 + 5'-phosphoribosyl-5-aminoimidazole + 1.65559 prot_Q6CDK7 -> H+_p+1 + ADP + phosphate + phosphoribosyl-carboxy-aminoimidazole  (cytoplasm)
   Genes: YALI0B23188g

27. inosine monophosphate cyclohydrolase
   phosphoribosyl-formamido-carboxamide + 2.08773 prot_Q6C7Y2 -> H2O + IMP  (cytoplasm)
   Genes: YALI0D24409g

28. IMP dehydrogenase
   NAD + H2O + IMP + 6.39216 prot_Q6C897 -> H+_p+1 + NADH + xanthosine-5-phosphate  (cytoplasm)
   Genes: YALI0D21530g

29. 5'-nucleotidase (XMP)
   H2O + xanthosine-5-phosphate + 0.821849 prot_Q6CBD2 -> phosphate + xanthosine  (cytoplasm)
   Genes: YALI0C19866g

30. GMP synthase
   L-glutamine + ATP + H2O + xanthosine-5-phosphate + 2.545 prot_Q6CEF3 -> 2 H+_p+1 + diphosphate + L-glutamate + AMP + GMP  (cytoplasm)
   Genes: YALI0B16104g

31. 5'-nucleotidase (GMP)
   H2O + GMP + 2.79458 prot_Q6CHJ3 -> phosphate + guanosine  (cytoplasm)
   Genes: YALI0A08217g

32. gnnuc
   guanosine + 5.65923 prot_Q6C307 -> D-ribose + guanine  (cytoplasm)
   Genes: YALI0F03597g

33. guanine phosphoribosyltransferase
   PRPP + guanine + 1.50064 prot_Q6C5M6 -> diphosphate + GMP  (cytoplasm)
   Genes: YALI0E16753g

34. 5'-nucleotidase (GMP)
   H2O + GMP + 0.728058 prot_Q6CBD2 -> phosphate + guanosine  (cytoplasm)
   Genes: YALI0C19866g

35. guanosine phosphorylase
   phosphate + guanosine + 0.0101132 prot_Q6BZX6 -> guanine + alpha-D-ribose 1-phosphate  (cytoplasm)
   Genes: YALI0F30129g

36. purine-nucleoside phosphorylase (deoxyguanosine) (reversible)
   2-deoxy-D-ribofuranose 1-phosphate + guanine + 0.0560707 prot_Q6BZX6 -> phosphate + 2'-deoxyguanosine  (cytoplasm)
   Genes: YALI0F30129g

37. purine-nucleoside phosphorylase (deoxyguanosine)
   phosphate + 2'-deoxyguanosine + 0.0106737 prot_Q6BZX6 -> 2-deoxy-D-ribofuranose 1-phosphate + guanine  (cytoplasm)
   Genes: YALI0F30129g

38. purine-nucleoside phosphorylase (deoxyadenosine) (reversible)
   adenine + 2-deoxy-D-ribofuranose 1-phosphate + 0.165142 prot_Q6BZX6 -> phosphate + 2'-deoxyadenosine  (cytoplasm)
   Genes: YALI0F30129g

39. purine-nucleoside phosphorylase (deoxyadenosine)
   phosphate + 2'-deoxyadenosine + 0.0779856 prot_Q6BZX6 -> adenine + 2-deoxy-D-ribofuranose 1-phosphate  (cytoplasm)
   Genes: YALI0F30129g

40. adenine phosphoribosyltransferase
   adenine + PRPP + 0.596314 prot_Q6CA53 -> diphosphate + AMP  (cytoplasm)
   Genes: YALI0D05797g

41. purine-nucleoside phosphorylase (adenosine) (reversible)
   adenine + alpha-D-ribose 1-phosphate + 0.0738264 prot_Q6BZX6 -> adenosine + phosphate  (cytoplasm)
   Genes: YALI0F30129g

42. adenosine kinase
   ATP + adenosine + 0.410545 prot_Q6C0M3 -> H+_p+1 + ADP + AMP  (cytoplasm)
   Genes: YALI0F23463g

43. purine-nucleoside phosphorylase (adenosine)
   adenosine + phosphate + 0.00256787 prot_Q6BZX6 -> adenine + alpha-D-ribose 1-phosphate  (cytoplasm)
   Genes: YALI0F30129g

44. phosphopentomutase
   alpha-D-ribose 1-phosphate + 7.97538 prot_Q6C7B1 -> ribose-5-phosphate  (cytoplasm)
   Genes: YALI0E02244g

45. phosphopentomutase (reversible)
   ribose-5-phosphate + 6.40633 prot_Q6C7B1 -> alpha-D-ribose 1-phosphate  (cytoplasm)
   Genes: YALI0E02244g

46. phosphopentomutase
   alpha-D-ribose 1-phosphate + 1.01158 prot_Q6C7B8 -> ribose-5-phosphate  (cytoplasm)
   Genes: YALI0E02090g

47. phosphopentomutase (reversible)
   ribose-5-phosphate + 1.94843 prot_Q6C7B8 -> alpha-D-ribose 1-phosphate  (cytoplasm)
   Genes: YALI0E02090g

48. guanosine phosphorylase (reversible)
   guanine + alpha-D-ribose 1-phosphate + 0.0560707 prot_Q6BZX6 -> phosphate + guanosine  (cytoplasm)
   Genes: YALI0F30129g

49. inosine phosphorylase (reversible)
   hypoxanthine + alpha-D-ribose 1-phosphate + 0.0697572 prot_Q6BZX6 -> inosine + phosphate  (cytoplasm)
   Genes: YALI0F30129g

50. inosine phosphorylase
   inosine + phosphate + 0.000316399 prot_Q6BZX6 -> hypoxanthine + alpha-D-ribose 1-phosphate  (cytoplasm)
   Genes: YALI0F30129g

51. hypoxanthine phosphoribosyltransferase (Hypoxanthine)
   PRPP + hypoxanthine + 1.33762 prot_Q6C5M6 -> diphosphate + IMP  (cytoplasm)
   Genes: YALI0E16753g

52. inosine monophosphate cyclohydrolase (reversible)
   H2O + IMP + 38.2987 prot_Q6C7Y2 -> phosphoribosyl-formamido-carboxamide  (cytoplasm)
   Genes: YALI0D24409g

53. 5'-nucleotidase (IMP)
   H2O + IMP + 51.923 prot_Q6C673 -> inosine + phosphate  (cytoplasm)
   Genes: YALI0E11913g

54. purine-nucleoside phosphorylase (deoxyinosine) (reversible)
   2-deoxy-D-ribofuranose 1-phosphate + hypoxanthine + 0.0697572 prot_Q6BZX6 -> phosphate + 2'-deoxyinosine  (cytoplasm)
   Genes: YALI0F30129g

55. purine-nucleoside phosphorylase (deoxyinosine)
   phosphate + 2'-deoxyinosine + 0.0141295 prot_Q6BZX6 -> 2-deoxy-D-ribofuranose 1-phosphate + hypoxanthine  (cytoplasm)
   Genes: YALI0F30129g

56. phosphoribosylpyrophosphate synthetase
   ATP + ribose-5-phosphate + 0.931559 prot_Q6C3T1 + 1.07584 prot_Q6CG51 -> H+_p+1 + PRPP + AMP  (cytoplasm)
   Genes: YALI0B00836g and YALI0E32351g

57. phosphoribosylpyrophosphate amidotransferase
   L-glutamine + PRPP + H2O + 5.32964 prot_Q6CEI8 -> diphosphate + L-glutamate + 5-phosphoribosylamine  (cytoplasm)
   Genes: YALI0B15304g

58. phosphoribosylglycinamidine synthetase
   ATP + L-glycine + 5-phosphoribosylamine + 7.7238 prot_Q99148 -> H+_p+1 + ADP + phosphate + 5-phospho-ribosyl-glycineamide  (cytoplasm)
   Genes: YALI0F21010g

59. glycinamide ribonucleotide transformylase
   ATP + formate + 5-phospho-ribosyl-glycineamide + 0.834667 prot_standard -> ADP + 5'-phosphoribosyl-N-formylglycineamide + phosphate  (cytoplasm)

60. phosphoribosylpyrophosphate synthetase
   ATP + ribose-5-phosphate + 0.870512 prot_Q6C0G0 + 0.97274 prot_Q6CG51 -> H+_p+1 + PRPP + AMP  (cytoplasm)
   Genes: YALI0B00836g and YALI0F25047g

61. guanylate kinase
   ATP + GMP + 0.0146602 prot_Q6CBQ9 -> ADP + GDP  (cytoplasm)
   Genes: YALI0C16434g

62. guanylate kinase (GMP:dATP)
   dATP + GMP + 0.0146602 prot_Q6CBQ9 -> GDP + dADP  (cytoplasm)
   Genes: YALI0C16434g

63. deoxyadenylate kinase (reversible)
   ADP + dADP + 2.86371 prot_Q6C2B0 -> ATP + dAMP  (cytoplasm)
   Genes: YALI0F09339g

64. 5'-nucleotidase (dAMP)
   H2O + dAMP + 2.47339 prot_Q6CHJ3 -> phosphate + 2'-deoxyadenosine  (cytoplasm)
   Genes: YALI0A08217g

65. 5'-nucleotidase (dAMP)
   H2O + dAMP + 0.92844 prot_Q6CBD2 -> phosphate + 2'-deoxyadenosine  (cytoplasm)
   Genes: YALI0C19866g

66. deoxyadenylate kinase
   ATP + dAMP + 2.78774 prot_Q6C2B0 -> ADP + dADP  (cytoplasm)
   Genes: YALI0F09339g

67. guanylate kinase (GMP:dATP) (reversible)
   GDP + dADP + 4.43804 prot_Q6CBQ9 -> dATP + GMP  (cytoplasm)
   Genes: YALI0C16434g

68. nucleoside diphosphate kinase (reversible)
   ADP + dATP + 0.645571 prot_Q6C2B5 -> ATP + dADP  (cytoplasm)
   Genes: YALI0F09229g

69. nucleoside diphosphate kinase
   ATP + dADP + 0.00228644 prot_Q6C2B5 -> ADP + dATP  (cytoplasm)
   Genes: YALI0F09229g

70. adenylosuccinate lyase (reversible)
   fumarate + AMP + 0.880385 prot_Q6CE97 -> adenylo-succinate  (cytoplasm)
   Genes: YALI0B17402g

71. adenylosuccinate lyase
   adenylo-succinate + 2.12957 prot_Q6CE97 -> fumarate + AMP  (cytoplasm)
   Genes: YALI0B17402g

72. urate oxidase
   oxygen + urate + H2O + 4.58904 prot_Q6CHN2 -> 5-hydroxyisourate + hydrogen peroxide  (cytoplasm)
   Genes: YALI0A06974g

73. hydroxyisourate hydrolase
   5-hydroxyisourate + H2O + 4.46377 prot_Q6C2B4 -> OHCU  (cytoplasm)
   Genes: YALI0F09251g

74. OHCU decarboxylase
   OHCU + 0.0248902 prot_Q6C0Q5 -> allantoin + CO2  (cytoplasm)
   Genes: YALI0F22605g

75. OHCU decarboxylase (reversible)
   allantoin + CO2 + 0.0159825 prot_Q6C0Q5 -> OHCU  (cytoplasm)
   Genes: YALI0F22605g

76. allantoate amidinohydrolase
   allantoate + H2O + 0.00739267 prot_Q6C8N1 -> urea + ureidoglycolic acid  (cytoplasm)
   Genes: YALI0D18337g

77. allantoate amidinohydrolase (reversible)
   urea + ureidoglycolic acid + 0.00181146 prot_Q6C8N1 -> allantoate + H2O  (cytoplasm)
   Genes: YALI0D18337g

78. ureidoglycolate hydrolase
   ureidoglycolic acid + 0.166055 prot_Q6C2M0 -> glyoxylate + urea  (cytoplasm)
   Genes: YALI0F06710g

79. 3',5'-cyclic-nucleotide phosphodiesterase
   H2O + 3',5'-cyclic AMP + 1.61478 prot_Q6CHK1 -> H+_p+1 + AMP  (cytoplasm)
   Genes: YALI0A08041g

80. adenylate kinase
   ATP + AMP + 0.00872307 prot_Q6CG57 -> 2 ADP  (cytoplasm)
   Genes: YALI0B00704g

81. adenylate kinase (reversible)
   2 ADP + 0.0195963 prot_Q6CG57 -> ATP + AMP  (cytoplasm)
   Genes: YALI0B00704g

82. adenylate kinase
   ATP [mitochondrion] + AMP [mitochondrion] + 0.227964 prot_Q6C0A1 [cytoplasm] -> 2 ADP [mitochondrion]
   Genes: YALI0F26521g

83. adenylate kinase (reversible)
   2 ADP [mitochondrion] + 0.282895 prot_Q6C0A1 [cytoplasm] -> ATP [mitochondrion] + AMP [mitochondrion]
   Genes: YALI0F26521g

84. adenylate kinase (GTP)
   GTP [mitochondrion] + AMP [mitochondrion] + 0.227964 prot_Q6C0A1 [cytoplasm] -> ADP [mitochondrion] + GDP [mitochondrion]
   Genes: YALI0F26521g

85. adenylate kinase (GTP) (reversible)
   ADP [mitochondrion] + GDP [mitochondrion] + 0.282895 prot_Q6C0A1 [cytoplasm] -> GTP [mitochondrion] + AMP [mitochondrion]
   Genes: YALI0F26521g

86. 5'-nucleotidase (AMP)
   H2O + AMP + 1.47151 prot_Q6CHJ3 -> adenosine + phosphate  (cytoplasm)
   Genes: YALI0A08217g

87. 5'-nucleotidase (AMP)
   H2O + AMP + 0.615965 prot_Q6CBD2 -> adenosine + phosphate  (cytoplasm)
   Genes: YALI0C19866g

88. 3',5'-cyclic-nucleotide phosphodiesterase
   H2O + 3',5'-cyclic dAMP + 2.08931 prot_Q6CHK1 -> H+_p+1 + dAMP  (cytoplasm)
   Genes: YALI0A08041g

89. 3',5'-cyclic-nucleotide phosphodiesterase
   H2O + 3',5'-cyclic IMP + 1.69704 prot_Q6CHK1 -> H+_p+1 + IMP  (cytoplasm)
   Genes: YALI0A08041g

90. 3',5'-cyclic-nucleotide phosphodiesterase
   H2O + 3',5'-cyclic CMP + 1.2317 prot_Q6CHK1 -> H+_p+1 + CMP  (cytoplasm)
   Genes: YALI0A08041g

91. guanylate kinase (reversible)
   ADP + GDP + 5.89519 prot_Q6CBQ9 -> ATP + GMP  (cytoplasm)
   Genes: YALI0C16434g

92. NAD nucleosidase nuclear
   H2O [nucleus] + NAD [nucleus] + 1.27436 prot_Q6C8C7 [cytoplasm] -> H+_p+1 [nucleus] + ADP-ribose [nucleus] + nicotinamide [nucleus]
   Genes: YALI0D20724g

93. NAD nucleosidase nuclear
   H2O [nucleus] + NAD [nucleus] + 0.0795772 prot_Q6CAJ8 [cytoplasm] -> H+_p+1 [nucleus] + ADP-ribose [nucleus] + nicotinamide [nucleus]
   Genes: YALI0D02145g

94. NAD nucleosidase nuclear
   H2O [nucleus] + NAD [nucleus] + 1.74165 prot_Q6C219 [cytoplasm] -> H+_p+1 [nucleus] + ADP-ribose [nucleus] + nicotinamide [nucleus]
   Genes: YALI0F11583g

95. nucleoside diphosphatase
   ADP + H2O + 0.251804 prot_Q6CBD9 -> H+_p+1 + phosphate + AMP  (cytoplasm)
   Genes: YALI0C19712g

96. nucleoside diphosphatase
   GDP + H2O + 0.1877 prot_Q6CBD9 -> H+_p+1 + phosphate + GMP  (cytoplasm)
   Genes: YALI0C19712g

97. nucleoside diphosphate kinase
   ATP + GDP + 0.00228644 prot_Q6C2B5 -> ADP + GTP  (cytoplasm)
   Genes: YALI0F09229g

98. nucleoside diphosphate kinase (reversible)
   ADP + GTP + 0.0965025 prot_Q6C2B5 -> ATP + GDP  (cytoplasm)
   Genes: YALI0F09229g

99. nucleoside triphosphatase
   GTP + H2O + 0.240599 prot_Q6CBD9 -> H+_p+1 + GDP + phosphate  (cytoplasm)
   Genes: YALI0C19712g

100. ribonucleoside-triphosphate reductase (ATP)
   ATP + TRX1 + 0.201852 prot_Q6C399 -> H2O + dATP + TRX1-disulphide  (cytoplasm)
   Genes: YALI0F01496g

101. ribonucleoside-triphosphate reductase (GTP)
   GTP + TRX1 + 0.415339 prot_Q6C399 -> H2O + TRX1-disulphide + dGTP  (cytoplasm)
   Genes: YALI0F01496g

102. nucleoside diphosphate kinase (reversible)
   ADP + dGTP + 30.0961 prot_Q6C2B5 -> ATP + dGDP  (cytoplasm)
   Genes: YALI0F09229g

103. deoxyguanylate kinase (dGMP:ATP) (reversible)
   ADP + dGDP + 6.45808 prot_Q6CBQ9 -> ATP + dGMP  (cytoplasm)
   Genes: YALI0C16434g

104. 5'-nucleotidase (dGMP)
   H2O + dGMP + 2.76901 prot_Q6CHJ3 -> phosphate + 2'-deoxyguanosine  (cytoplasm)
   Genes: YALI0A08217g

105. 5'-nucleotidase (dGMP)
   H2O + dGMP + 4.96251 prot_Q6CBD2 -> phosphate + 2'-deoxyguanosine  (cytoplasm)
   Genes: YALI0C19866g

106. deoxyguanylate kinase (dGMP:ATP)
   ATP + dGMP + 0.064179 prot_Q6CBQ9 -> ADP + dGDP  (cytoplasm)
   Genes: YALI0C16434g

107. nucleoside diphosphate kinase
   ATP + dGDP + 0.00228644 prot_Q6C2B5 -> ADP + dGTP  (cytoplasm)
   Genes: YALI0F09229g

108. 2'-Deoxyguanosine 5'-triphosphate diphosphohydrolase
   H2O + dGTP + 1.80798 prot_Q6CDL9 -> H+_p+1 + diphosphate + dGMP  (cytoplasm)
   Genes: YALI0B22924g

109. ribonucleotide reductase
   ADP + TRX1 + 0.508436 prot_Q6CAF2 -> H2O + dADP + TRX1-disulphide  (cytoplasm)
   Genes: YALI0D03333g

110. ribonucleotide reductase
   ADP + TRX1 + 0.260271 prot_Q6BZQ3 -> H2O + dADP + TRX1-disulphide  (cytoplasm)
   Genes: YALI0F31735g

111. ribonucleotide reductase
   ADP + TRX1 + 3.03266 prot_Q6CFU6 -> H2O + dADP + TRX1-disulphide  (cytoplasm)
   Genes: YALI0B03630g

112. ribonucleotide reductase
   GDP + TRX1 + 0.59126 prot_Q6CAF2 -> H2O + dGDP + TRX1-disulphide  (cytoplasm)
   Genes: YALI0D03333g

113. ribonucleotide reductase
   GDP + TRX1 + 0.383501 prot_Q6BZQ3 -> H2O + dGDP + TRX1-disulphide  (cytoplasm)
   Genes: YALI0F31735g

114. ribonucleotide reductase
   GDP + TRX1 + 25.922 prot_Q6CFU6 -> H2O + dGDP + TRX1-disulphide  (cytoplasm)
   Genes: YALI0B03630g

115. GTP diphosphohydrolase (diphosphate-forming);
   GTP + H2O + 6.01137 prot_Q6C098 -> H+_p+1 + diphosphate + GMP  (cytoplasm)
   Genes: YALI0F26587g

116. GTP diphosphate-lyase (cyclizing; 3',5'-cyclic-GMP-forming)
   GTP + H2O + 0.0847643 prot_Q6CDL9 -> H+_p+1 + diphosphate + 3',5'-cyclic GMP  (cytoplasm)
   Genes: YALI0B22924g

117. 3',5'-cyclic-nucleotide phosphodiesterase
   H2O + 3',5'-cyclic GMP + 1.73731 prot_Q6CHK1 -> H+_p+1 + GMP  (cytoplasm)
   Genes: YALI0A08041g

118. ADP-ribose ribophosphohydrolase
   ADP-ribose + H2O + 0.0152675 prot_Q6C2H6 -> 2 H+_p+1 + AMP + ribose-5-phosphate  (cytoplasm)
   Genes: YALI0F07821g

119. adenosylmethionine-8-amino-7-oxononanoate transaminase
   8-amino-7-oxononanoate + S-adenosyl-L-methionine + 2.31179 prot_Q6CHH7 -> 7,8-diaminononanoate + S-adenosyl-4-methylthio-2-oxobutanoate  (cytoplasm)
   Genes: YALI0A08734g

120. adenosylmethionine-8-amino-7-oxononanoate transaminase (reversible)
   7,8-diaminononanoate + S-adenosyl-4-methylthio-2-oxobutanoate + 2.40788 prot_Q6CHH7 -> 8-amino-7-oxononanoate + S-adenosyl-L-methionine  (cytoplasm)
   Genes: YALI0A08734g

121. adenosylmethionine-8-amino-7-oxononanoate transaminase
   8-amino-7-oxononanoate + S-adenosyl-L-methionine + 1.29943 prot_Q6CCX7 -> 7,8-diaminononanoate + S-adenosyl-4-methylthio-2-oxobutanoate  (cytoplasm)
   Genes: YALI0C05709g

122. adenosylmethionine-8-amino-7-oxononanoate transaminase (reversible)
   7,8-diaminononanoate + S-adenosyl-4-methylthio-2-oxobutanoate + 1.0274 prot_Q6CCX7 -> 8-amino-7-oxononanoate + S-adenosyl-L-methionine  (cytoplasm)
   Genes: YALI0C05709g

123. nucleoside diphosphatase
   H2O + IDP + 0.24361 prot_Q6CBD9 -> H+_p+1 + phosphate + IMP  (cytoplasm)
   Genes: YALI0C19712g

124. nucleoside diphosphate kinase
   ATP + IDP + 0.00228644 prot_Q6C2B5 -> ADP + ITP  (cytoplasm)
   Genes: YALI0F09229g

125. nucleoside diphosphate kinase (reversible)
   ADP + ITP + 0.197729 prot_Q6C2B5 -> ATP + IDP  (cytoplasm)
   Genes: YALI0F09229g

126. nucleoside triphosphatase
   H2O + ITP + 0.184848 prot_Q6CBD9 -> H+_p+1 + phosphate + IDP  (cytoplasm)
   Genes: YALI0C19712g

127. Inosine 5'-triphosphate pyrophosphohydrolase
   H2O + ITP + 0.0797721 prot_Q6CDL9 -> H+_p+1 + diphosphate + IMP  (cytoplasm)
   Genes: YALI0B22924g

128. nucleoside diphosphate kinase
   ATP + dIDP + 0.00228644 prot_Q6C2B5 -> ADP + dITP  (cytoplasm)
   Genes: YALI0F09229g

129. nucleoside diphosphate kinase (reversible)
   ADP + dITP + 6.97881 prot_Q6C2B5 -> ATP + dIDP  (cytoplasm)
   Genes: YALI0F09229g

130. 2'-Deoxyinosine-5'-triphosphate pyrophosphohydrolase
   H2O + dITP + 153.434 prot_Q6CC38 -> H+_p+1 + 2'-deoxyinosine-5-phosphate + diphosphate  (cytoplasm)
   Genes: YALI0C12771g

131. purine-nucleoside phosphorylase (adenosine)
   phosphate [mitochondrion] + adenosine [mitochondrion] + 0.00256787 prot_Q6BZX6 [cytoplasm] -> adenine [mitochondrion] + alpha-D-ribose 1-phosphate [mitochondrion]
   Genes: YALI0F30129g

132. purine-nucleoside phosphorylase (adenosine) (reversible)
   adenine [mitochondrion] + alpha-D-ribose 1-phosphate [mitochondrion] + 0.0738264 prot_Q6BZX6 [cytoplasm] -> phosphate [mitochondrion] + adenosine [mitochondrion]
   Genes: YALI0F30129g

133. guanosine phosphorylase (reversible)
   alpha-D-ribose 1-phosphate [mitochondrion] + guanine [mitochondrion] + 0.0560707 prot_Q6BZX6 [cytoplasm] -> phosphate [mitochondrion] + guanosine [mitochondrion]
   Genes: YALI0F30129g

134. guanosine phosphorylase
   phosphate [mitochondrion] + guanosine [mitochondrion] + 0.0101132 prot_Q6BZX6 [cytoplasm] -> alpha-D-ribose 1-phosphate [mitochondrion] + guanine [mitochondrion]
   Genes: YALI0F30129g

Genes: YALI0F06710g, YALI0E16753g, YALI0D05797g, YALI0F23463g, YALI0E11495g, YALI0A08734g, YALI0C05709g, YALI0B18759g, YALI0B00704g, YALI0F26521g, YALI0B17402g, YALI0E28963g, YALI0A08217g, YALI0C19866g, YALI0F09339g, YALI0D18337g, YALI0F23243g, YALI0E32736g, YALI0F30349g, YALI0C16434g, YALI0E32527g, YALI0A08041g, YALI0D03069g, YALI0B16104g, YALI0F03597g, YALI0E25740g, YALI0D21530g, YALI0D24409g, YALI0D20724g, YALI0D02145g, YALI0F11583g, YALI0E11913g, YALI0C19712g, YALI0F30019g, YALI0F09229g, YALI0F21010g, YALI0E02244g, YALI0E02090g, YALI0E33033g, YALI0B23188g, YALI0B15304g, YALI0B00836g, YALI0E32351g, YALI0F25047g, YALI0F30129g, YALI0F01496g, YALI0D03333g, YALI0F31735g, YALI0B03630g, YALI0F26587g, YALI0B22924g, YALI0C12771g, YALI0F07821g, YALI0A06974g, YALI0F09251g, YALI0F22605g